One subsystem of SRR22360825_bin.2 (ParkinsonLab/Chicken_microbiome), a genome-scale metabolic model of an organism or community that the file does not name: 3 reactions and 3 genes.

1. N2-Acetyl-L-ornithine:2-oxoglutarate aminotransferase, EC 2.6.1.11, 2.6.1.69
   2-Oxoglutarate + N-Acetylornithine <-> L-Glutamate + 2-Acetamido-5-oxopentanoate  (cytosol)
   Genes: k141_73147_372_1544

2. Acetyl-CoA:L-glutamate N-acetyltransferase, EC 2.3.1.1
   Acetyl-CoA + L-Glutamate -> H+ + CoA + N-Acetyl-L-glutamate  (cytosol)
   Genes: k141_25355_1_915

3. N-acetyl-L-glutamate-5-semialdehyde:NADP+ 5-oxidoreductase (phosphrylating), EC 1.2.1.38
   Phosphate + NADP + 2-Acetamido-5-oxopentanoate <-> H+ + NADPH + n-acetylglutamyl-phosphate  (cytosol)
   Genes: k141_16755_620_1525

Genes: k141_25355_1_915, k141_73147_372_1544, k141_16755_620_1525

Subsystem: L-ornithine biosynthesis I